One subsystem of Gut microbiome atlas model msp_0729, a genome-scale metabolic model of [Ruminococcaceae] bacterium CIM:MAG 1170 1 (metagenomic species pangenome msp_0729): 4 reactions.
The model file names no subsystems; reactions are grouped by the subsystem or pathway that their identifiers have in BiGG, VMH, KEGG or MetaCyc, so a group may be only a fragment of its pathway.

1. (S)-3-Hydroxybutanoyl-CoA:NAD+ oxidoreductase, EC 1.1.1.35, 1.1.1.211
   NADH + H+ + Acetoacetyl-CoA => NAD + (S)-3-Hydroxybutyryl-CoA  (cytosol)

2. (S)-3-Hydroxybutanoyl-CoA hydro-lyase, EC 4.2.1.17
   (S)-3-Hydroxybutyryl-CoA <=> H2O + Crotonyl-CoA  (cytosol)

3. primary_alcohol:NAD+ oxidoreductase, EC 1.1.1.1, 1.1.1.71
   NADH + H+ + RCHO => NAD + 1-Alcohol  (cytosol)

4. Rubredoxin:NAD+ oxidoreductase, EC 1.18.1.1, 1.18.1.4
   NAD + Reduced rubredoxin <=> NADH + H+ + Oxidized rubredoxin  (cytosol)

Subsystem: Fatty Acid Degradation